Biosynthesis of amino acids - Marinibacterium anthonyi
KEGG pathway manh01230
Organism: Marinibacterium anthonyi (Prokaryotes > Bacteria > Alphaproteobacteria > Marinibacterium)
The steps and any description are KEGG's general ones. This genome's genes are matched to them by orthology.
Class: Pathway map

Valine/isoleucine biosynthesis, pyruvate => valine / 2-oxobutanoate => isoleucine (module M00019, complete in this genome)
1. Pyruvate => (S)-2-Acetolactate. (S)-2-Acetolactate + CO2 <=> 2 Pyruvate (R00226, EC 2.2.1.6). Catalysed by acetolactate synthase I/II/III large subunit: aruI (LA6_001713), ilvX (LA6_002107), ilvG (LA6_002946), ilvI (LA6_003458), alsS (LA6_004624), budB (LA6_005015); acetolactate synthase I/III small subunit: ilvH (LA6_003460).
2. (S)-2-Acetolactate <=> 3-Hydroxy-3-methyl-2-oxobutanoic acid (R05071, EC 1.1.1.86). Catalysed by ketol-acid reductoisomerase: ilvC (LA6_001537).
3. 3-Hydroxy-3-methyl-2-oxobutanoic acid => (R)-2,3-Dihydroxy-3-methylbutanoate. (R)-2,3-Dihydroxy-3-methylbutanoate + NADP+ <=> 3-Hydroxy-3-methyl-2-oxobutanoic acid + NADPH + H+ (R04440, EC 1.1.1.86). Catalysed by ketol-acid reductoisomerase: ilvC.
  Alternative to steps 2-3: (S)-2-Acetolactate => (R)-2,3-Dihydroxy-3-methylbutanoate. (R)-2,3-Dihydroxy-3-methylbutanoate + NADP+ <=> (S)-2-Acetolactate + NADPH + H+ (R04439, EC 1.1.1.86). Catalysed by ketol-acid reductoisomerase: ilvC.
4. (R)-2,3-Dihydroxy-3-methylbutanoate => 3-Methyl-2-oxobutanoic acid. (R)-2,3-Dihydroxy-3-methylbutanoate <=> 3-Methyl-2-oxobutanoic acid + H2O (R04441, EC 4.2.1.9). Catalysed by dihydroxy-acid dehydratase: ilvD_1 (LA6_005279), ilvD_2 (LA6_006410).
5. 3-Methyl-2-oxobutanoic acid <=> L-Valine. L-Valine + 2-Oxoglutarate <=> 3-Methyl-2-oxobutanoic acid + L-Glutamate (R01214, EC 2.6.1.42). Catalysed by branched-chain amino acid aminotransferase: ilvE_1 (LA6_001018), ilvE_2 (LA6_004927), ilvE_3 (LA6_005090).
6. New starting compound: 2-Oxobutanoate => (S)-2-Aceto-2-hydroxybutanoate. Pyruvate + 2-Oxobutanoate <=> (S)-2-Aceto-2-hydroxybutanoate + CO2 (R08648, EC 2.2.1.6). Catalysed by acetolactate synthase I/II/III large subunit: aruI, ilvX, ilvG, ilvI, alsS, budB; acetolactate synthase I/III small subunit: ilvH.
7. (S)-2-Aceto-2-hydroxybutanoate <=> (R)-3-Hydroxy-3-methyl-2-oxopentanoate (R05069, EC 1.1.1.86). Catalysed by ketol-acid reductoisomerase: ilvC.
8. (R)-3-Hydroxy-3-methyl-2-oxopentanoate => (R)-2,3-Dihydroxy-3-methylpentanoate. (R)-2,3-Dihydroxy-3-methylpentanoate + NADP+ <=> (R)-3-Hydroxy-3-methyl-2-oxopentanoate + NADPH + H+ (R05068, EC 1.1.1.86). Catalysed by ketol-acid reductoisomerase: ilvC.
9. (R)-2,3-Dihydroxy-3-methylpentanoate => (S)-3-Methyl-2-oxopentanoic acid. (R)-2,3-Dihydroxy-3-methylpentanoate <=> (S)-3-Methyl-2-oxopentanoic acid + H2O (R05070, EC 4.2.1.9). Catalysed by dihydroxy-acid dehydratase: ilvD_1, ilvD_2.
10. (S)-3-Methyl-2-oxopentanoic acid <=> L-Isoleucine. L-Isoleucine + 2-Oxoglutarate <=> (S)-3-Methyl-2-oxopentanoic acid + L-Glutamate (R02199, EC 2.6.1.42). Catalysed by branched-chain amino acid aminotransferase: ilvE_1, ilvE_2, ilvE_3.

Lysine biosynthesis, succinyl-DAP pathway, aspartate => lysine (module M00016, complete in this genome)
1. L-Aspartate => 4-Phospho-L-aspartate. ATP + L-Aspartate <=> ADP + 4-Phospho-L-aspartate (R00480, EC 2.7.2.4). Catalysed by aspartate kinase: ask (LA6_001120).
2. 4-Phospho-L-aspartate => L-Aspartate 4-semialdehyde. L-Aspartate 4-semialdehyde + Orthophosphate + NADP+ <=> 4-Phospho-L-aspartate + NADPH + H+ (R02291, EC 1.2.1.11). Catalysed by aspartate-semialdehyde dehydrogenase: asd2 (LA6_000366).
3. L-Aspartate 4-semialdehyde => (2S,4S)-4-Hydroxy-2,3,4,5-tetrahydrodipicolinate. L-Aspartate 4-semialdehyde + Pyruvate <=> (2S,4S)-4-Hydroxy-2,3,4,5-tetrahydrodipicolinate + H2O (R10147, EC 4.3.3.7). Catalysed by 4-hydroxy-tetrahydrodipicolinate synthase: dapA_1 (LA6_000086), dapA_2 (LA6_000494), araD_1 (LA6_000889), dapA_3 (LA6_005747).
4. (2S,4S)-4-Hydroxy-2,3,4,5-tetrahydrodipicolinate => 2,3,4,5-Tetrahydrodipicolinate. 2,3,4,5-Tetrahydrodipicolinate + NAD+ + H2O <=> (2S,4S)-4-Hydroxy-2,3,4,5-tetrahydrodipicolinate + NADH + H+ (R04198, EC 1.17.1.8). Catalysed by 4-hydroxy-tetrahydrodipicolinate reductase: dapB (LA6_004813). Alternatively: 2,3,4,5-Tetrahydrodipicolinate + NADP+ + H2O <=> (2S,4S)-4-Hydroxy-2,3,4,5-tetrahydrodipicolinate + NADPH + H+ (R04199, EC 1.17.1.8). Catalysed by 4-hydroxy-tetrahydrodipicolinate reductase: dapB.
5. 2,3,4,5-Tetrahydrodipicolinate => N-Succinyl-2-L-amino-6-oxoheptanedioate. Succinyl-CoA + 2,3,4,5-Tetrahydrodipicolinate + H2O <=> CoA + N-Succinyl-2-L-amino-6-oxoheptanedioate (R04365, EC 2.3.1.117). Catalysed by 2,3,4,5-tetrahydropyridine-2,6-dicarboxylate N-succinyltransferase: dapD (LA6_004949).
6. N-Succinyl-2-L-amino-6-oxoheptanedioate => N-Succinyl-LL-2,6-diaminoheptanedioate. N-Succinyl-LL-2,6-diaminoheptanedioate + 2-Oxoglutarate <=> N-Succinyl-2-L-amino-6-oxoheptanedioate + L-Glutamate (R04475, EC 2.6.1.17). Catalysed by acetylornithine/N-succinyldiaminopimelate aminotransferase: aruC (LA6_003836).
7. N-Succinyl-LL-2,6-diaminoheptanedioate => LL-2,6-Diaminoheptanedioate. N-Succinyl-LL-2,6-diaminoheptanedioate + H2O <=> Succinate + LL-2,6-Diaminoheptanedioate (R02734, EC 3.5.1.18). Catalysed by succinyl-diaminopimelate desuccinylase: dapE_5 (LA6_004954), argE_4 (LA6_005307).
8. LL-2,6-Diaminoheptanedioate <=> meso-2,6-Diaminoheptanedioate (R02735, EC 5.1.1.7). Catalysed by diaminopimelate epimerase: dapF (LA6_004903).
9. meso-2,6-Diaminoheptanedioate => L-Lysine. meso-2,6-Diaminoheptanedioate <=> L-Lysine + CO2 (R00451, EC 4.1.1.20). Catalysed by diaminopimelate decarboxylase: lysA (LA6_000963).

Methionine biosynthesis, aspartate => homoserine => methionine (module M00017, complete in this genome)
1. L-Aspartate => 4-Phospho-L-aspartate. Reaction R00480 (ask), as in step 1 of module M00016.
2. 4-Phospho-L-aspartate => L-Aspartate 4-semialdehyde. Reaction R02291 (asd2), as in step 2 of module M00016.
3. L-Aspartate 4-semialdehyde => L-Homoserine. L-Homoserine + NAD+ <=> L-Aspartate 4-semialdehyde + NADH + H+ (R01773, EC 1.1.1.3). Catalysed by homoserine dehydrogenase: hom (LA6_001307). Alternatively: L-Homoserine + NADP+ <=> L-Aspartate 4-semialdehyde + NADPH + H+ (R01775, EC 1.1.1.3). Catalysed by homoserine dehydrogenase: hom.
4. L-Homoserine => O-Succinyl-L-homoserine. Succinyl-CoA + L-Homoserine <=> CoA + O-Succinyl-L-homoserine (R01777, EC 2.3.1.46). Catalysed by homoserine O-acetyltransferase/O-succinyltransferase: metX (LA6_001839); homoserine O-succinyltransferase/O-acetyltransferase: metA (LA6_002803).
5. O-Succinyl-L-homoserine => L-Cystathionine. O-Succinyl-L-homoserine + L-Cysteine <=> L-Cystathionine + Succinate (R03260, EC 2.5.1.48). Catalysed by cystathionine gamma-synthase: mdeA_1 (LA6_002731).
6. From the product of step 3: L-Homoserine => O-Phospho-L-homoserine. Reaction R01771. No gene is listed for this step.
7. O-Phospho-L-homoserine => L-Cystathionine. Reaction R13363. No gene is listed for this step.
8. L-Cystathionine => L-Homocysteine. L-Cystathionine + H2O <=> L-Homocysteine + Ammonia + Pyruvate (R01286, EC 4.4.1.13). Catalysed by cysteine-S-conjugate beta-lyase: patB (LA6_004453).
9. L-Homocysteine => L-Methionine. 5-Methyltetrahydrofolate + L-Homocysteine <=> Tetrahydrofolate + L-Methionine (R00946, EC 2.1.1.13). Catalysed by 5-methyltetrahydrofolate--homocysteine methyltransferase: LA6_000040, acsE (LA6_002885), yitJ_1 (LA6_003291).

Shikimate pathway, phosphoenolpyruvate + erythrose-4P => chorismate (module M00022, complete in this genome)
1. Phosphoenolpyruvate + D-Erythrose 4-phosphate => 2-Dehydro-3-deoxy-D-arabino-heptonate 7-phosphate. Phosphoenolpyruvate + D-Erythrose 4-phosphate + H2O <=> 2-Dehydro-3-deoxy-D-arabino-heptonate 7-phosphate + Orthophosphate (R01826, EC 2.5.1.54). Catalysed by 3-deoxy-7-phosphoheptulonate synthase: aroH (LA6_002736).
2. 2-Dehydro-3-deoxy-D-arabino-heptonate 7-phosphate => 3-Dehydroquinate. 2-Dehydro-3-deoxy-D-arabino-heptonate 7-phosphate <=> 3-Dehydroquinate + Orthophosphate (R03083, EC 4.2.3.4). Catalysed by 3-dehydroquinate synthase: aroB (LA6_002856).
3. 3-Dehydroquinate => 3-Dehydroshikimate. 3-Dehydroquinate <=> 3-Dehydroshikimate + H2O (R03084, EC 4.2.1.10). Catalysed by 3-dehydroquinate dehydratase II: aroQ (LA6_001636), yqhS (LA6_002697).
4. 3-Dehydroshikimate => Shikimate. Shikimate + NADP+ <=> 3-Dehydroshikimate + NADPH + H+ (R02413, EC 1.1.1.25). Catalysed by shikimate dehydrogenase: aroE_2 (LA6_005110).
5. Shikimate => Shikimate 3-phosphate. ATP + Shikimate <=> ADP + Shikimate 3-phosphate (R02412, EC 2.7.1.71). Catalysed by shikimate kinase: aroK (LA6_002857).
6. Shikimate 3-phosphate => 5-O-(1-Carboxyvinyl)-3-phosphoshikimate. Phosphoenolpyruvate + Shikimate 3-phosphate <=> Orthophosphate + 5-O-(1-Carboxyvinyl)-3-phosphoshikimate (R03460, EC 2.5.1.19). Catalysed by 3-phosphoshikimate 1-carboxyvinyltransferase: aroA (LA6_000817).
7. 5-O-(1-Carboxyvinyl)-3-phosphoshikimate => Chorismate. 5-O-(1-Carboxyvinyl)-3-phosphoshikimate <=> Chorismate + Orthophosphate (R01714, EC 4.2.3.5). Catalysed by chorismate synthase: aroC (LA6_004913).

Glycolysis, core module involving three-carbon compounds (module M00002, complete in this genome)
1. Glycerone phosphate <=> D-Glyceraldehyde 3-phosphate. D-Glyceraldehyde 3-phosphate <=> Glycerone phosphate (R01015, EC 5.3.1.1). Catalysed by triosephosphate isomerase (TIM): tpiA (LA6_003468).
2. D-Glyceraldehyde 3-phosphate <=> 3-Phospho-D-glyceroyl phosphate. D-Glyceraldehyde 3-phosphate + Orthophosphate + NAD+ <=> 3-Phospho-D-glyceroyl phosphate + NADH + H+ (R01061, EC 1.2.1.12). Catalysed by glyceraldehyde 3-phosphate dehydrogenase (phosphorylating): gapA (LA6_002029), gap (LA6_002031).
3. 3-Phospho-D-glyceroyl phosphate <=> 3-Phospho-D-glycerate. ATP + 3-Phospho-D-glycerate <=> ADP + 3-Phospho-D-glyceroyl phosphate (R01512, EC 2.7.2.3). Catalysed by phosphoglycerate kinase: pgk (LA6_001999).
4. 3-Phospho-D-glycerate <=> 2-Phospho-D-glycerate. 2-Phospho-D-glycerate <=> 3-Phospho-D-glycerate (R01518, EC 5.4.2.12). Catalysed by 2,3-bisphosphoglycerate-independent phosphoglycerate mutase: gpmI (LA6_005285).
5. 2-Phospho-D-glycerate <=> Phosphoenolpyruvate. 2-Phospho-D-glycerate <=> Phosphoenolpyruvate + H2O (R00658, EC 4.2.1.11). Catalysed by enolase 1/2/3: eno (LA6_003358).
6. Phosphoenolpyruvate => Pyruvate. ATP + Pyruvate <=> ADP + Phosphoenolpyruvate (R00200, EC 2.7.1.40). Catalysed by pyruvate kinase: ttuE (LA6_000557).

Tryptophan biosynthesis, chorismate => tryptophan (module M00023, complete in this genome)
1. Chorismate => Anthranilate. Chorismate + Ammonia <=> Anthranilate + Pyruvate + H2O (R00985, EC 4.1.3.27). Catalysed by anthranilate synthase component I: trpE (LA6_002066); anthranilate synthase component II: trpG (LA6_002062). Alternatively: Chorismate + L-Glutamine <=> Anthranilate + Pyruvate + L-Glutamate (R00986, EC 4.1.3.27). Catalysed by anthranilate synthase component I: trpE; anthranilate synthase component II: trpG.
2. Anthranilate => N-(5-Phospho-D-ribosyl)anthranilate. Reaction R01073. No gene is listed for this step.
3. N-(5-Phospho-D-ribosyl)anthranilate <=> 1-(2-Carboxyphenylamino)-1-deoxy-D-ribulose 5-phosphate (R03509, EC 5.3.1.24). Catalysed by phosphoribosylanthranilate isomerase: trpF (LA6_000824).
4. 1-(2-Carboxyphenylamino)-1-deoxy-D-ribulose 5-phosphate => Indoleglycerol phosphate. 1-(2-Carboxyphenylamino)-1-deoxy-D-ribulose 5-phosphate <=> Indoleglycerol phosphate + CO2 + H2O (R03508, EC 4.1.1.48). Catalysed by indole-3-glycerol phosphate synthase: trpC (LA6_002059).
5. Indoleglycerol phosphate => L-Tryptophan. L-Serine + Indoleglycerol phosphate <=> L-Tryptophan + D-Glyceraldehyde 3-phosphate + H2O (R02722, EC 4.2.1.20). Catalysed by tryptophan synthase alpha chain: trpA (LA6_000836).

Pentose phosphate pathway, non-oxidative phase, fructose-6P => ribose-5P (module M00007, complete in this genome)
1. D-Fructose 6-phosphate + D-Glyceraldehyde 3-phosphate <=> D-Erythrose 4-phosphate + D-Xylulose 5-phosphate (R01067, EC 2.2.1.1). Catalysed by transketolase: tktA (LA6_002033), tkt (LA6_005440), dxs_2 (LA6_005441).
2. D-Erythrose 4-phosphate + D-Fructose 6-phosphate <=> Sedoheptulose 7-phosphate + D-Glyceraldehyde 3-phosphate. Sedoheptulose 7-phosphate + D-Glyceraldehyde 3-phosphate <=> D-Erythrose 4-phosphate + D-Fructose 6-phosphate (R08575, EC 2.2.1.2). Catalysed by transaldolase: tal (LA6_004049).
3. Sedoheptulose 7-phosphate + D-Glyceraldehyde 3-phosphate <=> D-Ribose 5-phosphate + D-Xylulose 5-phosphate (R01641, EC 2.2.1.1). Catalysed by transketolase: tktA, tkt, dxs_2.
4. D-Xylulose 5-phosphate <=> D-Ribulose 5-phosphate. D-Ribulose 5-phosphate <=> D-Xylulose 5-phosphate (R01529, EC 5.1.3.1). Catalysed by ribulose-phosphate 3-epimerase: rpe (LA6_001797).
5. D-Ribulose 5-phosphate <=> D-Ribose 5-phosphate. D-Ribose 5-phosphate <=> D-Ribulose 5-phosphate (R01056, EC 5.3.1.6). Catalysed by ribose 5-phosphate isomerase A: rpiA (LA6_001495); ribose 5-phosphate isomerase B: rpiB (LA6_002692).

Ornithine biosynthesis, glutamate => ornithine (module M00028, complete in this genome)
1. L-Glutamate => N-Acetyl-L-glutamate. Reaction R00259. No gene is listed for this step.
2. N-Acetyl-L-glutamate => N-Acetyl-L-glutamate 5-phosphate. ATP + N-Acetyl-L-glutamate <=> ADP + N-Acetyl-L-glutamate 5-phosphate (R02649, EC 2.7.2.8). Catalysed by acetylglutamate kinase: argB (LA6_004318).
3. N-Acetyl-L-glutamate 5-phosphate => N-Acetyl-L-glutamate 5-semialdehyde. N-Acetyl-L-glutamate 5-semialdehyde + Orthophosphate + NADP+ <=> N-Acetyl-L-glutamate 5-phosphate + NADPH + H+ (R03443, EC 1.2.1.38). Catalysed by N-acetyl-gamma-glutamyl-phosphate reductase: argC (LA6_002046).
4. N-Acetyl-L-glutamate 5-semialdehyde => N-Acetylornithine. N-Acetylornithine + 2-Oxoglutarate <=> N-Acetyl-L-glutamate 5-semialdehyde + L-Glutamate (R02283, EC 2.6.1.11). Catalysed by acetylornithine/N-succinyldiaminopimelate aminotransferase: aruC.
5. N-Acetylornithine => L-Ornithine. N-Acetylornithine + H2O <=> Acetate + L-Ornithine (R00669, EC 3.5.1.16). Catalysed by acetylornithine deacetylase: argE_1 (LA6_003231), argE_2 (LA6_003581), LA6_004741, argE_3 (LA6_005161), argE_6 (LA6_005380).

Serine biosynthesis, glycerate-3P => serine (module M00020, complete in this genome)
1. 3-Phospho-D-glycerate <=> 3-Phosphonooxypyruvate. 3-Phospho-D-glycerate + NAD+ <=> 3-Phosphonooxypyruvate + NADH + H+ (R01513, EC 1.1.1.95). Catalysed by D-3-phosphoglycerate dehydrogenase / 2-oxoglutarate reductase: serA_1 (LA6_000354), hprA_1 (LA6_000881), serA_2 (LA6_003079).
2. 3-Phosphonooxypyruvate <=> O-Phospho-L-serine. O-Phospho-L-serine + 2-Oxoglutarate <=> 3-Phosphonooxypyruvate + L-Glutamate (R04173, EC 2.6.1.52). Catalysed by phosphoserine aminotransferase: serC (LA6_000353).
3. O-Phospho-L-serine => L-Serine. O-Phospho-L-serine + H2O <=> L-Serine + Orthophosphate (R00582, EC 3.1.3.3). Catalysed by phosphoserine phosphatase: serB (LA6_000335).

Phenylalanine biosynthesis, chorismate => phenylpyruvate => phenylalanine (module M00024, complete in this genome)
1. Chorismate <=> Prephenate (R01715, EC 5.4.99.5). Catalysed by chorismate mutase: LA6_004480.
2. Prephenate => Phenylpyruvate. Prephenate <=> Phenylpyruvate + H2O + CO2 (R01373, EC 4.2.1.51). Catalysed by prephenate dehydratase: pheA (LA6_000622).
3. Phenylpyruvate => L-Phenylalanine. L-Phenylalanine + 2-Oxoglutarate <=> Phenylpyruvate + L-Glutamate (R00694, EC 2.6.1.1, 2.6.1.57, 2.6.1.9). Catalysed by aspartate aminotransferase: LA6_001427; histidinol-phosphate aminotransferase: hisC (LA6_001232), hisC2 (LA6_003935); aromatic-amino-acid transaminase: tyrB (LA6_000448).

Tyrosine biosynthesis, chorismate => arogenate => tyrosine (module M00040, complete in this genome)
1. Chorismate => Prephenate. Reaction R01715 (LA6_004480), as in step 1 of module M00024.
2. Prephenate => L-Arogenate. Oxaloacetate + L-Arogenate <=> L-Aspartate + Prephenate (R01731, EC 2.6.1.57). Catalysed by aromatic-amino-acid transaminase: tyrB.
3. L-Arogenate => L-Tyrosine. L-Arogenate + NAD+ <=> L-Tyrosine + CO2 + NADH + H+ (R00732, EC 1.3.1.43). Catalysed by cyclohexadieny/prephenate dehydrogenase: tyrC_2 (LA6_003934).

Citrate cycle, first carbon oxidation, oxaloacetate => 2-oxoglutarate (module M00010, complete in this genome)
1. Oxaloacetate + Acetyl-CoA => Citrate. Citrate + CoA <=> Acetyl-CoA + H2O + Oxaloacetate (R00351, EC 2.3.3.1). Catalysed by citrate synthase: gltA_2 (LA6_002053).
2. Citrate => Isocitrate. Citrate <=> cis-Aconitate + H2O (R01325, EC 4.2.1.3). Catalysed by aconitate hydratase 2 / 2-methylisocitrate dehydratase: acnB (LA6_006379); aconitate hydratase A / 2-methylisocitrate dehydratase: acnA (LA6_002345). Then: Isocitrate <=> cis-Aconitate + H2O (R01900, EC 4.2.1.3). Catalysed by aconitate hydratase 2 / 2-methylisocitrate dehydratase: acnB; aconitate hydratase A / 2-methylisocitrate dehydratase: acnA. Alternatively: Citrate <=> Isocitrate (R01324, EC 4.2.1.3). Catalysed by aconitate hydratase 2 / 2-methylisocitrate dehydratase: acnB; aconitate hydratase A / 2-methylisocitrate dehydratase: acnA.
3. Isocitrate => 2-Oxoglutarate. Isocitrate + NADP+ <=> Oxalosuccinate + NADPH + H+ (R01899, EC 1.1.1.42). Catalysed by isocitrate dehydrogenase: icd_1 (LA6_002434), icd_2 (LA6_002934). Then: Oxalosuccinate <=> 2-Oxoglutarate + CO2 (R00268, EC 1.1.1.42). Catalysed by isocitrate dehydrogenase: icd_1, icd_2. Alternatively: Isocitrate + NADP+ <=> 2-Oxoglutarate + CO2 + NADPH + H+ (R00267, EC 1.1.1.42). Catalysed by isocitrate dehydrogenase: icd_1, icd_2.

Proline biosynthesis, glutamate => proline (module M00015, complete in this genome)
1. L-Glutamate => L-Glutamyl 5-phosphate. ATP + L-Glutamate <=> ADP + L-Glutamyl 5-phosphate (R00239, EC 2.7.2.11). Catalysed by glutamate 5-kinase: proB (LA6_002686).
2. L-Glutamyl 5-phosphate => L-Glutamate 5-semialdehyde. L-Glutamate 5-semialdehyde + Orthophosphate + NADP+ <=> L-Glutamyl 5-phosphate + NADPH + H+ (R03313, EC 1.2.1.41). Catalysed by glutamate-5-semialdehyde dehydrogenase: proA_1 (LA6_002687).
3. L-Glutamate 5-semialdehyde => (S)-1-Pyrroline-5-carboxylate. L-Glutamate 5-semialdehyde <=> (S)-1-Pyrroline-5-carboxylate + H2O (R03314). Non-enzymatic.
4. (S)-1-Pyrroline-5-carboxylate => L-Proline. L-Proline + NADP+ <=> (S)-1-Pyrroline-5-carboxylate + NADPH + H+ (R01251, EC 1.5.1.2). Catalysed by pyrroline-5-carboxylate reductase: proC (LA6_003869).

Arginine biosynthesis, ornithine => arginine (module M00844, complete in this genome)
1. Carbamoyl phosphate + L-Ornithine => L-Citrulline. Carbamoyl phosphate + L-Ornithine <=> Orthophosphate + L-Citrulline (R01398, EC 2.1.3.3). Catalysed by ornithine carbamoyltransferase: argF (LA6_003835).
2. L-Citrulline + L-Aspartate => N-(L-Arginino)succinate. ATP + L-Citrulline + L-Aspartate <=> AMP + Diphosphate + N-(L-Arginino)succinate (R01954, EC 6.3.4.5). Catalysed by argininosuccinate synthase: argG (LA6_005087).
3. N-(L-Arginino)succinate => L-Arginine + Fumarate. N-(L-Arginino)succinate <=> Fumarate + L-Arginine (R01086, EC 4.3.2.1). Catalysed by argininosuccinate lyase: argH1 (LA6_000960).

Cysteine biosynthesis, serine => cysteine (module M00021, complete in this genome)
1. L-Serine => O-Acetyl-L-serine. L-Serine + Acetyl-CoA <=> O-Acetyl-L-serine + CoA (R00586, EC 2.3.1.30). Catalysed by serine O-acetyltransferase: cysE_1 (LA6_001993), cysE_2 (LA6_002237).
2. O-Acetyl-L-serine + Hydrogen sulfide => L-Cysteine. O-Acetyl-L-serine + Hydrogen sulfide <=> L-Cysteine + Acetate (R00897, EC 2.5.1.47). Catalysed by cysteine synthase: cbs (LA6_003259), cysK (LA6_004841).

Histidine biosynthesis, PRPP => histidine (module M00026, partly present)
1. 5-Phospho-alpha-D-ribose 1-diphosphate => 1-(5-Phospho-D-ribosyl)-ATP. 1-(5-Phospho-D-ribosyl)-ATP + Diphosphate <=> ATP + 5-Phospho-alpha-D-ribose 1-diphosphate (R01071, EC 2.4.2.17). Catalysed by ATP phosphoribosyltransferase: hisG (LA6_003959); ATP phosphoribosyltransferase regulatory subunit: hisZ (LA6_003960).
2. 1-(5-Phospho-D-ribosyl)-ATP => Phosphoribosyl-AMP. 1-(5-Phospho-D-ribosyl)-ATP + H2O <=> Phosphoribosyl-AMP + Diphosphate (R04035, EC 3.6.1.31). Catalysed by phosphoribosyl-ATP pyrophosphohydrolase: hisE (LA6_003669).
3. Phosphoribosyl-AMP => 5-(5-Phospho-D-ribosylaminoformimino)-1-(5-phosphoribosyl)-imidazole-4-carboxamide. Phosphoribosyl-AMP + H2O <=> 5-(5-Phospho-D-ribosylaminoformimino)-1-(5-phosphoribosyl)-imidazole-4-carboxamide (R04037, EC 3.5.4.19). Catalysed by phosphoribosyl-AMP cyclohydrolase: LA6_002821.
4. 5-(5-Phospho-D-ribosylaminoformimino)-1-(5-phosphoribosyl)-imidazole-4-carboxamide <=> N-(5'-Phospho-D-1'-ribulosylformimino)-5-amino-1-(5''-phospho-D-ribosyl)-4-imidazolecarboxamide (R04640, EC 5.3.1.16). Catalysed by phosphoribosylformimino-5-aminoimidazole carboxamide ribotide isomerase: hisA (LA6_003666).
5. N-(5'-Phospho-D-1'-ribulosylformimino)-5-amino-1-(5''-phospho-D-ribosyl)-4-imidazolecarboxamide => D-erythro-1-(Imidazol-4-yl)glycerol 3-phosphate. N-(5'-Phospho-D-1'-ribulosylformimino)-5-amino-1-(5''-phospho-D-ribosyl)-4-imidazolecarboxamide + L-Glutamine <=> D-erythro-1-(Imidazol-4-yl)glycerol 3-phosphate + 1-(5'-Phosphoribosyl)-5-amino-4-imidazolecarboxamide + L-Glutamate (R04558, EC 4.3.2.10). Catalysed by imidazole glycerol-phosphate synthase subunit HisF: hisF (LA6_003668); imidazole glycerol-phosphate synthase subunit HisH: hisH1 (LA6_003664).
6. D-erythro-1-(Imidazol-4-yl)glycerol 3-phosphate => 3-(Imidazol-4-yl)-2-oxopropyl phosphate. D-erythro-1-(Imidazol-4-yl)glycerol 3-phosphate <=> 3-(Imidazol-4-yl)-2-oxopropyl phosphate + H2O (R03457, EC 4.2.1.19). Catalysed by imidazoleglycerol-phosphate dehydratase: hisB (LA6_003661).
7. 3-(Imidazol-4-yl)-2-oxopropyl phosphate => L-Histidinol phosphate. L-Histidinol phosphate + 2-Oxoglutarate <=> 3-(Imidazol-4-yl)-2-oxopropyl phosphate + L-Glutamate (R03243, EC 2.6.1.9). Catalysed by histidinol-phosphate aminotransferase: hisC, hisC2.
8. L-Histidinol phosphate => L-Histidinol. Reaction R03013. No gene is listed for this step.
9. L-Histidinol => L-Histidinal. L-Histidinol + NAD+ <=> L-Histidinal + NADH + H+ (R03012, EC 1.1.1.23). Catalysed by histidinol dehydrogenase: hisD (LA6_000782).
10. L-Histidinal => L-Histidine. L-Histidinal + H2O + NAD+ <=> L-Histidine + NADH + H+ (R01163, EC 1.1.1.23). Catalysed by histidinol dehydrogenase: hisD.

Tyrosine biosynthesis, chorismate => HPP => tyrosine (module M00025, partly present)
1. Chorismate => Prephenate. Reaction R01715 (LA6_004480), as in step 1 of module M00024.
2. Prephenate => 3-(4-Hydroxyphenyl)pyruvate. Prephenate + NAD+ <=> 3-(4-Hydroxyphenyl)pyruvate + CO2 + NADH + H+ (R01728, EC 1.3.1.12). Catalysed by cyclohexadieny/prephenate dehydrogenase: tyrC_2.
3. 3-(4-Hydroxyphenyl)pyruvate => L-Tyrosine. L-Tyrosine + 2-Oxoglutarate <=> 3-(4-Hydroxyphenyl)pyruvate + L-Glutamate (R00734, EC 2.6.1.1, 2.6.1.57, 2.6.1.9). Catalysed by aspartate aminotransferase: LA6_001427; histidinol-phosphate aminotransferase: hisC, hisC2; aromatic-amino-acid transaminase: tyrB.

Isoleucine biosynthesis, pyruvate => 2-oxobutanoate (module M00535, partly present)
1. Pyruvate => (R)-2-Methylmalate. Reaction R07399. No gene is listed for this step.
2. (R)-2-Methylmalate => 2-Methylmaleate. (R)-2-Methylmalate <=> 2-Methylmaleate + H2O (R03896, EC 4.2.1.35). Catalysed by 3-isopropylmalate/(R)-2-methylmalate dehydratase large subunit: leuC (LA6_000421); 3-isopropylmalate/(R)-2-methylmalate dehydratase small subunit: leuD (LA6_000404).
3. 2-Methylmaleate => D-erythro-3-Methylmalate. 2-Methylmaleate + H2O <=> D-erythro-3-Methylmalate (R03898, EC 4.2.1.35). Catalysed by 3-isopropylmalate/(R)-2-methylmalate dehydratase large subunit: leuC; 3-isopropylmalate/(R)-2-methylmalate dehydratase small subunit: leuD.
4. D-erythro-3-Methylmalate => 2-Oxobutanoate. 2-Oxobutanoate + CO2 + NADH + H+ <=> D-erythro-3-Methylmalate + NAD+ (R00994, EC 1.1.1.85). Catalysed by 3-isopropylmalate dehydrogenase: leuB (LA6_000398).

Further reactions
  N-Acetyl-L-citrulline => L-Citrulline. N-Acetyl-L-citrulline + H2O <=> Acetate + L-Citrulline (R09107, EC 3.5.1.16). Catalysed by acetylornithine deacetylase: argE_1, argE_2, LA6_004741, argE_3, argE_6.
  L-Threonine => 2-Oxobutanoate. L-Threonine <=> 2-Oxobutanoate + Ammonia (R00996, EC 4.3.1.19). Catalysed by threonine dehydratase: tdcB_1 (LA6_000795), tdcB_2 (LA6_002080), psdht (LA6_004945), ilvA (LA6_005086).
  L-Methionine => S-Adenosyl-L-methionine. Orthophosphate + Diphosphate + S-Adenosyl-L-methionine <=> ATP + L-Methionine + H2O (R00177, EC 2.5.1.6). Catalysed by S-adenosylmethionine synthetase: metK (LA6_000813).
  L-Arginine => L-Ornithine + Urea. L-Arginine + H2O <=> L-Ornithine + Urea (R00551, EC 3.5.3.1). Catalysed by arginase: arcA_2 (LA6_002097).
  O-Phospho-L-homoserine => L-Threonine. O-Phospho-L-homoserine + H2O <=> L-Threonine + Orthophosphate (R01466, EC 4.2.3.1). Catalysed by threonine synthase: thrC (LA6_003992).
  D-Fructose 6-phosphate <=> D-Fructose 1,6-bisphosphate. ATP + D-Fructose 6-phosphate <=> ADP + D-Fructose 1,6-bisphosphate (R00756, EC 2.7.1.11). Catalysed by 6-phosphofructokinase 2: pfkB (LA6_001050).
  D-Fructose 1,6-bisphosphate <=> D-Glyceraldehyde 3-phosphate. D-Fructose 1,6-bisphosphate <=> Glycerone phosphate + D-Glyceraldehyde 3-phosphate (R01068, EC 4.1.2.13). Catalysed by fructose-bisphosphate aldolase, class I: fda (LA6_001998).
  L-Arogenate => L-Phenylalanine. L-Arogenate <=> L-Phenylalanine + H2O + CO2 (R00691, EC 4.2.1.51). Catalysed by prephenate dehydratase: pheA.
  D-Ribose 5-phosphate => 5-Phospho-alpha-D-ribose 1-diphosphate. ATP + D-Ribose 5-phosphate <=> AMP + 5-Phospho-alpha-D-ribose 1-diphosphate (R01049, EC 2.7.6.1). Catalysed by ribose-phosphate pyrophosphokinase: prs (LA6_003917).
  N6-(L-1,3-Dicarboxypropyl)-L-lysine => L-Lysine. N6-(L-1,3-Dicarboxypropyl)-L-lysine + NAD+ + H2O <=> L-Lysine + 2-Oxoglutarate + NADH + H+ (R00715, EC 1.5.1.7). Catalysed by saccharopine dehydrogenase (NAD+, L-lysine forming): LA6_004788.
  Pyruvate => Oxaloacetate. ATP + Pyruvate + HCO3- <=> ADP + Orthophosphate + Oxaloacetate (R00344, EC 6.4.1.1). Catalysed by pyruvate carboxylase: cfiB (LA6_003654).
  3-Methyl-2-oxobutanoic acid => alpha-Isopropylmalate. alpha-Isopropylmalate + CoA <=> Acetyl-CoA + 3-Methyl-2-oxobutanoic acid + H2O (R01213, EC 2.3.3.13). Catalysed by 2-isopropylmalate synthase: leuA_1 (LA6_001045), leuA_2 (LA6_002086).
  alpha-Isopropylmalate => (2R,3S)-3-Isopropylmalate. (2R,3S)-3-Isopropylmalate <=> alpha-Isopropylmalate (R10170, EC 4.2.1.33). Catalysed by 3-isopropylmalate/(R)-2-methylmalate dehydratase large subunit: leuC; 3-isopropylmalate/(R)-2-methylmalate dehydratase small subunit: leuD.
  (2R,3S)-3-Isopropylmalate => 4-Methyl-2-oxopentanoate. (2R,3S)-3-Isopropylmalate + NAD+ <=> 4-Methyl-2-oxopentanoate + CO2 + NADH + H+ (R10052, EC 1.1.1.85). Catalysed by 3-isopropylmalate dehydrogenase: leuB.
  L-Aspartate <=> Oxaloacetate. L-Aspartate + 2-Oxoglutarate <=> Oxaloacetate + L-Glutamate (R00355, EC 2.6.1.1). Catalysed by aspartate aminotransferase: LA6_001427.
  L-Glutamate => L-Glutamine. ATP + L-Glutamate + Ammonia <=> ADP + Orthophosphate + L-Glutamine (R00253, EC 6.3.1.2). Catalysed by glutamine synthetase: puuA_1 (LA6_001473), puuA_2 (LA6_001475), glnA_1 (LA6_001836), glnA_2 (LA6_001845), glnT (LA6_001851), glnA_3 (LA6_002364), glnA2 (LA6_002990).
  L-Glutamine => L-Glutamate. 2 L-Glutamate + NADP+ <=> L-Glutamine + 2-Oxoglutarate + NADPH + H+ (R00114, EC 1.4.1.13). Catalysed by glutamate synthase (NADPH) large chain: gltB (LA6_005201); glutamate synthase (NADPH) small chain: gltD (LA6_005197).
  L-Threonine <=> Glycine. L-Threonine <=> Glycine + Acetaldehyde (R00751, EC 4.1.2.48). Catalysed by threonine aldolase: ltaE (LA6_003915).
  Glycine <=> L-Serine. 5,10-Methylenetetrahydrofolate + Glycine + H2O <=> Tetrahydrofolate + L-Serine (R00945, EC 2.1.2.1). Catalysed by glycine hydroxymethyltransferase: glyA1_2 (LA6_003818), glyA2 (LA6_005552).
  L-Serine => Pyruvate. L-Serine <=> Pyruvate + Ammonia (R00220, EC 4.3.1.17, 4.3.1.19). Catalysed by L-serine dehydratase: tdcG (LA6_001493); threonine dehydratase: tdcB_1, tdcB_2, psdht, ilvA.
  L-Ornithine => L-Proline. L-Ornithine <=> L-Proline + Ammonia (R00671, EC 4.3.1.12). Catalysed by ornithine cyclodeaminase: LA6_002096.
  (S)-1-Pyrroline-5-carboxylate => L-Proline. L-Proline + NAD+ <=> (S)-1-Pyrroline-5-carboxylate + NADH + H+ (R01248, EC 1.5.1.2). Catalysed by pyrroline-5-carboxylate reductase: proC.
  O-Phospho-L-serine => L-Cysteine. O-Phospho-L-serine + Hydrogen sulfide <=> L-Cysteine + Orthophosphate (R07274, EC 2.5.1.47). Catalysed by cysteine synthase: cbs, cysK.
  L-Histidinol => L-Histidine. L-Histidinol + 2 NAD+ + H2O <=> L-Histidine + 2 NADH + 2 H+ (R01158, EC 1.1.1.23). Catalysed by histidinol dehydrogenase: hisD.
  L-Leucine <=> 4-Methyl-2-oxopentanoate. L-Leucine + 2-Oxoglutarate <=> 4-Methyl-2-oxopentanoate + L-Glutamate (R01090, EC 2.6.1.42). Catalysed by branched-chain amino acid aminotransferase: ilvE_1, ilvE_2, ilvE_3.

Modules complete in this genome
  Valine/isoleucine biosynthesis, pyruvate => valine / 2-oxobutanoate => isoleucine (M00019)
  Serine biosynthesis, glycerate-3P => serine (M00020)
  Cysteine biosynthesis, serine => cysteine (M00021)
  Shikimate pathway, phosphoenolpyruvate + erythrose-4P => chorismate (M00022)
  Tryptophan biosynthesis, chorismate => tryptophan (M00023)
  Phenylalanine biosynthesis, chorismate => phenylpyruvate => phenylalanine (M00024)
  Ornithine biosynthesis, glutamate => ornithine (M00028)
  Tyrosine biosynthesis, chorismate => arogenate => tyrosine (M00040)
  Citrate cycle, first carbon oxidation, oxaloacetate => 2-oxoglutarate (M00010)
  Glycolysis, core module involving three-carbon compounds (M00002)
  PRPP biosynthesis, ribose-5P => PRPP (M00005)
  Pentose phosphate pathway, non-oxidative phase, fructose-6P => ribose-5P (M00007)
  Proline biosynthesis, glutamate => proline (M00015)
  Lysine biosynthesis, succinyl-DAP pathway, aspartate => lysine (M00016)
  Methionine biosynthesis, aspartate => homoserine => methionine (M00017)
  Isoleucine biosynthesis, threonine => 2-oxobutanoate => isoleucine (M00570)
  Leucine biosynthesis, 2-oxoisovalerate => 2-oxoisocaproate (M00432)
  Arginine biosynthesis, ornithine => arginine (M00844)
